AGORA2 Streptococcus agalactiae MRI Z1 012: Glycine, serine, alanine, and threonine metabolism
Organism: Streptococcus agalactiae MRI Z1 012
17 reactions and 20 genes.

1. O3-Acetyl-L-serine acetate-lyase (adding 3,4-dihydroxypyridin-1-yl)
   3,4-Dihydroxypyridine + O-Acetyl-L-serine ⇌ 3-(3,4-Dihydroxypyridin-1-yl)-L-alanine + Acetate + 2 proton  (cytosol)
   Genes: WP_000262515.1 or SAG0139_RS117000

2. aspartate kinase, irreversible
   L-aspartate + ATP → 4-Phospho-L-aspartate + ADP  (cytosol)
   Genes: 1154863.3.647.peg

3. aspartate-semialdehyde dehydrogenase, EC 1.2.1.11
   L-Aspartate 4-semialdehyde + Nicotinamide adenine dinucleotide phosphate + hydrogenphosphate ⇌ 4-Phospho-L-aspartate + proton + Nicotinamide adenine dinucleotide phosphate - reduced  (cytosol)
   Genes: 1154863.3.1235_2.peg

4. choline dehydrogenase, EC 1.1.1.-, 1.1.1.1
   Choline + Nicotinamide adenine dinucleotide → betaine aldehyde + proton + Nicotinamide adenine dinucleotide - reduced  (cytosol)
   Genes: SAG0139_RS120750 or QOR44_RS07990 [WP_001200719.1] or SAG0139_RS120745 or SAG0139_RS121155 or SAG0139_RS119010

5. glycine cleavage complex, EC 2.1.2.10
   S-Aminomethyldihydrolipoylprotein + 5,6,7,8-Tetrahydrofolate → Dihydrolipolprotein + 5,10-Methylenetetrahydrofolate + Ammonium  (cytosol)
   Genes: SAG0139_RS119135 or WP_000685109.1

6. Glycine Hydroxymethyltransferase, Reversible, EC 2.1.2.1
   L-serine + 5,6,7,8-Tetrahydrofolate ⇌ Glycine + Water + 5,10-Methylenetetrahydrofolate  (cytosol)
   Genes: 1154863.3.1255.peg

7. Threonine Aldolase, EC 4.1.2.5
   L-threonine ⇌ Acetaldehyde + Glycine  (cytosol)
   Genes: 1154863.3.494.peg

8. glycerate dehydrogenase, EC 1.1.1.29
   proton + 3-hydroxypyruvate + Nicotinamide adenine dinucleotide - reduced ⇌ D-glycerate + Nicotinamide adenine dinucleotide  (cytosol)
   Genes: SAG0139_RS119845 or SAG0139_RS119845 or SAG0139_RS119845

9. Glycerate dehydrogenase (NADP), EC 1.1.1.79, 1.1.1.81
   proton + 3-hydroxypyruvate + Nicotinamide adenine dinucleotide phosphate - reduced ⇌ D-glycerate + Nicotinamide adenine dinucleotide phosphate  (cytosol)
   Genes: SAG0139_RS119845 or SAG0139_RS119845

10. homoserine dehydrogenase (NADH), EC 1.1.1.3
   L-homoserine + Nicotinamide adenine dinucleotide ⇌ L-Aspartate 4-semialdehyde + proton + Nicotinamide adenine dinucleotide - reduced  (cytosol)
   Genes: 1154863.3.885.peg

11. homoserine dehydrogenase (NADPH), EC 1.1.1.3
   L-homoserine + Nicotinamide adenine dinucleotide phosphate ⇌ L-Aspartate 4-semialdehyde + proton + Nicotinamide adenine dinucleotide phosphate - reduced  (cytosol)
   Genes: 1154863.3.885.peg

12. homoserine kinase, EC 2.7.1.39
   ATP + L-homoserine → ADP + proton + O-phosphonato-L-homoserine(2-)  (cytosol)
   Genes: 1154863.3.886_6.peg

13. Threonine Synthase, EC 4.2.3.1
   Water + O-phosphonato-L-homoserine(2-) → hydrogenphosphate + L-threonine  (cytosol)
   Genes: 1154863.3.91.peg

14. L-Threonine Deaminase, EC 4.3.1.19
   L-threonine → 2-Oxobutanoate + Ammonium  (cytosol)

15. 3-Phospho-D-glycerateNAD+ 2-oxidoreductase, EC 1.1.1.95
   3-Phospho-D-glycerate + Nicotinamide adenine dinucleotide ⇌ 3-phosphonatooxypyruvate(3-) + proton + Nicotinamide adenine dinucleotide - reduced  (cytosol)
   Genes: 1154863.3.1920.peg

16. Phosphoserine Transaminase, EC 2.6.1.52
   3-phosphonatooxypyruvate(3-) + L-glutamate → 2-Oxoglutarate + O-Phospho-L-serine  (cytosol)
   Genes: 1154863.3.1922_2.peg

17. Phosphoserine Phosphatase (L-Serine), EC 3.1.3.3
   Water + O-Phospho-L-serine → hydrogenphosphate + L-serine  (cytosol)
   Genes: 1154863.3.326_4.peg